2702.526 (emmamglass/bacterialvaginosis_interactions): Valine, leucine and isoleucine degradation
Organism: Gardnerella vaginalis
4 reactions and 3 genes.
The model file names no subsystems; reactions are grouped by the subsystem or pathway that their identifiers have in BiGG, VMH, KEGG or MetaCyc, so a group may be only a fragment of its pathway.
Identifiers like gva:HMPREF0424_1199 are KEGG genes, often of other species, which seem to stand in for this genome's matching genes.

1. Propionyl-Coa Carboxylase (rxn20619_c), EC 6.4.1.3
   ATP + Propionyl-CoA + H2CO3 → D-methylmalonyl-CoA + ADP + Phosphate + H+  (cytosol)
   Genes: gva:HMPREF0424_1199 or gvh:HMPREF9231_0304

2. Valine Transaminase (rxn38055_c), EC 2.6.1.42, 2.6.1.6
   L-Valine + 2-Oxoglutarate ⇌ 3-Methyl-2-oxobutanoate + L-Glutamate  (cytosol)
   Genes: gva:HMPREF0424_0858

3. Isoleucine Transaminase (rxn38053_c), EC 2.6.1.42
   L-Isoleucine + 2-Oxoglutarate ⇌ 3MOP + L-Glutamate  (cytosol)
   Genes: gva:HMPREF0424_0858

4. BRANCHED-CHAINAMINOTRANSFERLEU-RXN (rxn38054_c), EC 2.6.1.42, 2.6.1.6, 2.6.1.67
   L-Leucine + 2-Oxoglutarate ⇌ 4MOP + L-Glutamate  (cytosol)
   Genes: gva:HMPREF0424_0858